One subsystem of KBase model GCF_000196735.1, a genome-scale metabolic model of Bacillus amyloliquefaciens DSM 7 = ATCC 23350: 6 reactions and 6 genes.
The model file names no subsystems; reactions are grouped by the subsystem or pathway that their identifiers have in BiGG, VMH, KEGG or MetaCyc, so a group may be only a fragment of its pathway.

1. D-Mannitol-1-phosphate:NAD+ 5-oxidoreductase, EC 1.1.1.17
   NAD + D-mannitol-1-phosphate <-> NADH + H+ + D-fructose-6-phosphate  (cytosol)
   Genes: BAMF_RS22280

2. Arbutin 6-phosphate glucohydrolase, EC 3.2.1.86
   H2O + Arbutin-6P <-> D-glucose-6-phosphate + Quinol  (cytosol)
   Genes: BAMF_RS21970 and BAMF_RS30845 and BAMF_RS39260 and BAMF_RS39545

3. Maltodextrin glucosidase (maltoheptaose)
   H2O + Maltoheptaose <-> D-Glucose + Maltohexaose  (cytosol)
   Genes: BAMF_RS21730

4. Maltodextrin glucosidase (maltopentaose)
   H2O + Maltopentaose <-> D-Glucose + Maltotetraose  (cytosol)
   Genes: BAMF_RS21730

5. Maltodextrin glucosidase (maltohexaose)
   H2O + Maltohexaose <-> D-Glucose + Maltopentaose  (cytosol)
   Genes: BAMF_RS21730

6. Maltodextrin glucosidase (maltotetraose)
   H2O + Maltotetraose <-> D-Glucose + Amylotriose  (cytosol)
   Genes: BAMF_RS21730

Subsystem: Alternate Carbon Metabolism